Transport, extracellular in Cutibacterium acnes PRP 38 (part 2 of 3)
Subsystem of AGORA2 Cutibacterium acnes PRP 38, a genome-scale metabolic model of Cutibacterium acnes PRP 38, version 2.01. It holds 463 reactions and 122 genes.

reaction | equation | compartment | EC | gene rule | PMID
CVM23GLUCt: transport of D-Glucuronate cerivastatin-M23-glucuronide | cerivastatin-M23-glucuronide [extracellular space] → cerivastatin-M23-glucuronide [cytosol] | several | - | 1136877.3.701_58.peg | -
CYSt2r: L-cysteine reversible transport via proton symport | L-cysteine [extracellular space] + H+ [extracellular space] ⇌ L-cysteine [cytosol] + H+ [cytosol] | several | - | - | -
DAA_GLCt: transport of D-Glucuronate Deaminated Amiodarone Glucuronide (M14) | Deaminated Amiodarone Glucuronide (M14) [extracellular space] → Deaminated Amiodarone Glucuronide (M14) [cytosol] | several | - | 1136877.3.701_58.peg | -
DAAte: beta-glucuronidase reaction product export Deaminated Amiodarone (M5) | Deaminated Amiodarone (M5) [cytosol] → Deaminated Amiodarone (M5) [extracellular space] | several | - | - | -
DALAt2r: D-Alanine Transport via Proton Symport | D-alanine [extracellular space] + H+ [extracellular space] ⇌ D-alanine [cytosol] + H+ [cytosol] | several | - | (TICEST70_RS00275 or TICEST70_RS07905 or TICEST70_RS07900) or TICEST70_RS10165 or (unknown gene and (TICEST70_RS07900 or TICEST70_RS07905 or TICEST70_RS00275)) | -
DCF_GLCt: transport of D-Glucuronate Diclofenac Acyl Glucuronide | Diclofenac Acyl Glucuronide [extracellular space] → Diclofenac Acyl Glucuronide [cytosol] | several | - | 1136877.3.701_58.peg | -
DCFte: beta-glucuronidase reaction product export Diclofenac | Diclofenac [cytosol] → Diclofenac [extracellular space] | several | - | - | -
DDEA_GLCt: transport of D-Glucuronate Di-N-Desethylamiodarone Glucuronide Conjugate (DDEA_Glc) | Di-N-Desethylamiodarone Glucuronide Conjugate (DDEA_Glc) [extracellular space] → Di-N-Desethylamiodarone Glucuronide Conjugate (DDEA_Glc) [cytosol] | several | - | 1136877.3.701_58.peg | -
DDEAte: beta-glucuronidase reaction product export Di-N-Desethylamiodarone (DDEA) | Di-N-Desethylamiodarone (DDEA) [cytosol] → Di-N-Desethylamiodarone (DDEA) [extracellular space] | several | - | - | -
DES_ASTZL_GLCt: transport of D-Glucuronate Desmethylastemozole Glucuronide | Desmethylastemozole Glucuronide [extracellular space] → Desmethylastemozole Glucuronide [cytosol] | several | - | 1136877.3.701_58.peg | -
DES_ASTZLte: beta-glucuronidase reaction product export Desmethylastemizole | Desmethylastemizole [cytosol] → Desmethylastemizole [extracellular space] | several | - | - | -
DFDCYTDabc: Gemcitabine (2,2-difluorodeoxycytidine) Purine nucleoside ABC transporter | ATP [cytosol] + Gemcitabine [extracellular space] + H2O [cytosol] → ADP [cytosol] + Gemcitabine [cytosol] + H+ [cytosol] + phosphate [cytosol] | several | - | - | -
DFDURIte: 2,2-Difluorodeoxyuridine export | 2,2-Difluorodeoxyuridine [cytosol] → 2,2-Difluorodeoxyuridine [extracellular space] | several | - | - | -
DIGOXIN_GLCt: transport of D-Glucuronate Digoxin 16-Glucuronide | Digoxin 16-Glucuronide [extracellular space] → Digoxin 16-Glucuronide [cytosol] | several | - | 1136877.3.701_58.peg | -
DIGOXINte: beta-glucuronidase reaction product export Digoxin | Digoxin [cytosol] → Digoxin [extracellular space] | several | - | - | -
DLB_GLCt: transport of D-Glucuronate Deleobuvir Glucuronide | Deleobuvir Glucuronide [extracellular space] → Deleobuvir Glucuronide [cytosol] | several | - | 1136877.3.701_58.peg | -
DLBte: beta-glucuronidase reaction product export Deleobuvir | Deleobuvir [cytosol] → Deleobuvir [extracellular space] | several | - | - | -
DNPZ_5DESte: beta-glucuronidase reaction product export 5-O-Desmethyl Donepezil | 5-O-Desmethyl Donepezil [cytosol] → 5-O-Desmethyl Donepezil [extracellular space] | several | - | - | -
DNPZ_6DESte: beta-glucuronidase reaction product export 6-O-Desmethyldonepezil | 6-O-Desmethyldonepezil [cytosol] → 6-O-Desmethyldonepezil [extracellular space] | several | - | - | -
DNPZ_M11t: transport of D-Glucuronate Donepezil Metabolite M11 | Donepezil Metabolite M11 [extracellular space] → Donepezil Metabolite M11 [cytosol] | several | - | 1136877.3.701_58.peg | -
DNPZ_M12t: transport of D-Glucuronate Donepezil Metabolite M12 | Donepezil Metabolite M12 [extracellular space] → Donepezil Metabolite M12 [cytosol] | several | - | 1136877.3.701_58.peg | -
DNPZ_M13t: transport of D-Glucuronate Donepezil Metabolite M13 | Donepezil Metabolite M13 [extracellular space] → Donepezil Metabolite M13 [cytosol] | several | - | 1136877.3.701_58.peg | -
DNPZ_M14t: transport of D-Glucuronate Donepezil Metabolite M14 | Donepezil Metabolite M14 [extracellular space] → Donepezil Metabolite M14 [cytosol] | several | - | 1136877.3.701_58.peg | -
DNPZ_M9te: beta-glucuronidase reaction product export Donepezil Metabolite M9 | Donepezil Metabolite M9 [cytosol] → Donepezil Metabolite M9 [extracellular space] | several | - | - | -
DOH_ETR_GLCt: transport of D-Glucuronate Etravarine Dihydroxylated Glucuronide | Etravarine Dihydroxylated Glucuronide [extracellular space] → Etravarine Dihydroxylated Glucuronide [cytosol] | several | - | 1136877.3.701_58.peg | -
DOH_ETRte: beta-glucuronidase reaction product export Etravarine Dihydroxylated (M4  M5  M6) | Etravarine Dihydroxylated (M4, M5, M6) [cytosol] → Etravarine Dihydroxylated (M4, M5, M6) [extracellular space] | several | - | - | -
DOH_VCZ_GLCt: transport of D-Glucuronate Dihydroxyvoriconazole Glucuronide | Dihydroxyvoriconazole Glucuronide [extracellular space] → Dihydroxyvoriconazole Glucuronide [cytosol] | several | - | 1136877.3.701_58.peg | -
DOH_VCZte: beta-glucuronidase reaction product export Dihydroxyvoriconazole | Dihydroxyvoriconazole [cytosol] → Dihydroxyvoriconazole [extracellular space] | several | - | - | -
DRIBabc: Deoxyribose transport via ABC system | ATP [cytosol] + 2-deoxy-D-ribose [extracellular space] + H2O [cytosol] → ADP [cytosol] + 2-deoxy-D-ribose [cytosol] + H+ [cytosol] + phosphate [cytosol] | several | - | TICEST70_RS07420 and TICEST70_RS07435 and TICEST70_RS07430 and TICEST70_RS07440 | -
DSERt2r: d_Serine transport via proton symport | H+ [extracellular space] + D-serine [extracellular space] ⇌ H+ [cytosol] + D-serine [cytosol] | several | - | TICEST70_RS07905 or TICEST70_RS00275 or TICEST70_RS07900 | -
DXO_GLCt: transport of D-Glucuronate Dextrorphan O-Glucuronide | Dextrorphan O-Glucuronide [extracellular space] → Dextrorphan O-Glucuronide [cytosol] | several | - | 1136877.3.701_58.peg | -
DXOte: beta-glucuronidase reaction product export Dextrorphan | Dextrorphan [cytosol] → Dextrorphan [extracellular space] | several | - | - | -
D_LACt2: D-Lactate Transport via Proton Symport | H+ [extracellular space] + D-lactate [extracellular space] ⇌ H+ [cytosol] + D-lactate [cytosol] | several | - | - | -
EFV_GLCt: transport of D-Glucuronate Efavirenz Glucuronide | Efavirenz Glucuronide [extracellular space] → Efavirenz Glucuronide [cytosol] | several | - | 1136877.3.701_58.peg | -
EFVte: beta-glucuronidase reaction product export Efavirenz | Efavirenz [cytosol] → Efavirenz [extracellular space] | several | - | - | -
ELTR_GLCt: transport of D-Glucuronate Eltrombopag Glucuronide (M2) | Eltrombopag Glucuronide (M2) [extracellular space] → Eltrombopag Glucuronide (M2) [cytosol] | several | - | 1136877.3.701_58.peg | -
ELTR_M3t: transport of D-Glucuronate Eltrombopag M3 (Glucuronide Conjugate) | Eltrombopag M3 (Glucuronide Conjugate) [extracellular space] → Eltrombopag M3 (Glucuronide Conjugate) [cytosol] | several | - | 1136877.3.701_58.peg | -
ELTR_M4t: transport of D-Glucuronate Eltrombopag M4 (Glucuronide Conjugate) | Eltrombopag M4 (Glucuronide Conjugate) [extracellular space] → Eltrombopag M4 (Glucuronide Conjugate) [cytosol] | several | - | 1136877.3.701_58.peg | -
ELTRte: beta-glucuronidase reaction product export Eltrombopag | Eltrombopag [cytosol] → Eltrombopag [extracellular space] | several | - | - | -
ESTRADIOLte: beta-glucuronidase reaction product export estradiol | Estradiol c [cytosol] → Estradiol c [extracellular space] | several | - | - | -
ESTRADIOLup: Transport of estradiol-17-glucuronide | 17beta-estradiol 3-glucosiduronic acid [extracellular space] → 17beta-estradiol 3-glucosiduronic acid [cytosol] | several | - | 1136877.3.701_58.peg | -
ESTRIOLte: beta-glucuronidase reaction product export estriol | Estriol c [cytosol] → Estriol c [extracellular space] | several | - | - | -
ESTRONEt: beta-glucuronidase reaction product export estrone | Estrone cytosol [cytosol] → Estrone cytosol [extracellular space] | several | - | - | -
ESTRONEup: Transport of Estrone-3-glucuronide | estrone 3-glucosiduronic acid [extracellular space] → estrone 3-glucosiduronic acid [cytosol] | several | - | 1136877.3.701_58.peg | -
EZTMB_GLCt: transport of D-Glucuronate Ezetimibe Glucuronide | Ezetimibe Glucuronide [extracellular space] → Ezetimibe Glucuronide [cytosol] | several | - | 1136877.3.701_58.peg | -
EZTMBte: beta-glucuronidase reaction product export Ezetimibe | Ezetimibe [cytosol] → Ezetimibe [extracellular space] | several | - | - | -
FE2abc: iron (II) transport via ABC system | ATP [cytosol] + Fe2+ [extracellular space] + H2O [cytosol] → ADP [cytosol] + Fe2+ [cytosol] + H+ [cytosol] + phosphate [cytosol] | several | - | TICEST70_RS10615 | -
FE3abc: iron (III) transport via ABC system | ATP [cytosol] + Fe3+ [extracellular space] + H2O [cytosol] → ADP [cytosol] + Fe3+ [cytosol] + H+ [cytosol] + phosphate [cytosol] | several | 3.6.3.30 | - | -
FEDCabc: iron (III) dicitrate transport via ABC system | ATP [cytosol] + 2 Citrate [extracellular space] + Fe3+ [extracellular space] + H2O [cytosol] → ADP [cytosol] + 2 Citrate [cytosol] + Fe3+ [cytosol] + H+ [cytosol] + phosphate [cytosol] | several | - | TICEST70_RS04545 or TICEST70_RS10130 | -
FORt: formate transport via diffusion | Formate [extracellular space] ⇌ Formate [cytosol] | several | - | - | -
FRUpts: D-fructose transport via PEP:Pyr PTS | D-Fructose [extracellular space] + Phosphoenolpyruvate [cytosol] → D-Fructose 1-phosphate [cytosol] + Pyruvate [cytosol] | several | - | TICEST70_RS06855 and TICEST70_RS05950 and TICEST70_RS06855 and unknown gene and (TICEST70_RS08095 or TICEST70_RS06855) | -
FVSGLUCt: transport of D-Glucuronate fluvstatin-glucuronide | fluvstatin-glucuronide [extracellular space] → fluvstatin-glucuronide [cytosol] | several | - | 1136877.3.701_58.peg | -
FVSTETGLUt: transport of D-Glucuronate des-isopropyl-dihydro-fluvastatin-tetranor-glucuronide | des-isopropyl-dihydro-fluvastatin-tetranor-glucuronide [extracellular space] → des-isopropyl-dihydro-fluvastatin-tetranor-glucuronide [cytosol] | several | - | 1136877.3.701_58.peg | -
FVSTETte: beta-glucuronidase reaction product export des-isopropyl-dihydro-fluvastatin-tetranor | des-isopropyl-dihydro-fluvastatin-tetranor [cytosol] → des-isopropyl-dihydro-fluvastatin-tetranor [extracellular space] | several | - | - | -
FVSte: beta-glucuronidase reaction product export fluvastatin | fluvastatin [cytosol] → fluvastatin [extracellular space] | several | - | - | -
GALTpts: Galactitol transport via PEP:Pyr PTS | galactitol [extracellular space] + Phosphoenolpyruvate [cytosol] → Galactitol 1-phosphate [cytosol] + Pyruvate [cytosol] | several | - | (TICEST70_RS12180 or TICEST70_RS12185) and (TICEST70_RS05880 or TICEST70_RS05930) and unknown gene and (TICEST70_RS07410 or TICEST70_RS05885) and TICEST70_RS05950 | -
GALabc: D-galactose transport via ABC system | ATP [cytosol] + D-Galactose [extracellular space] + H2O [cytosol] → ADP [cytosol] + D-Galactose [cytosol] + H+ [cytosol] + phosphate [cytosol] | several | 3.6.3.17 | - | -
GALt1r: Galactose Transport (Uniport) | D-Galactose [extracellular space] ⇌ D-Galactose [cytosol] | several | - | - | -
GALt2_2i: D-Galactose Transport via Proton Symport | D-Galactose [extracellular space] + 2 H+ [extracellular space] → D-Galactose [cytosol] + 2 H+ [cytosol] | several | - | TICEST70_RS02035 | -
GAMpts: D-glucosamine transport via PEP:Pyr PTS | D-Glucosamine [extracellular space] + Phosphoenolpyruvate [cytosol] → D-Glucosamine 6-phosphate [cytosol] + Pyruvate [cytosol] | several | - | unknown gene and TICEST70_RS05950 | -
GCALDt: Glycoaldehydye reversible transport | glycolaldehyde [extracellular space] ⇌ glycolaldehyde [cytosol] | several | - | - | -
GLC3MEACPt: transport of D-Glucuronate glucuronide-conjugate of 3-methoxy-acetaminophen | glucuronide-conjugate of 3-methoxy-acetaminophen [extracellular space] → glucuronide-conjugate of 3-methoxy-acetaminophen [cytosol] | several | - | 1136877.3.701_58.peg | -
GLCURt2r: glucuronate transport in via proton symport | D-glucuronate [extracellular space] + H+ [extracellular space] ⇌ D-glucuronate [cytosol] + H+ [cytosol] | several | - | - | -
GLCpts: D-glucose transport via PEP:Pyr PTS | D-glucose [extracellular space] + Phosphoenolpyruvate [cytosol] → D-Glucose 6-phosphate [cytosol] + Pyruvate [cytosol] | several | - | unknown genes and TICEST70_RS06220) or (TICEST70_RS06220 and TICEST70_RS05950 and unknown genes | -
GLCt2: D-glucose transport in via proton symport | D-glucose [extracellular space] + H+ [extracellular space] → D-glucose [cytosol] + H+ [cytosol] | several | - | TICEST70_RS02035 | -
GLTMN_GLCt: transport of D-Glucuronate Galantamine Glucuronide | Galantamine Glucuronide [extracellular space] → Galantamine Glucuronide [cytosol] | several | - | 1136877.3.701_58.peg | -
GLTMNte: beta-glucuronidase reaction product export Galantamine | Galantamine [cytosol] → Galantamine [extracellular space] | several | - | - | -
GLYASNabc: Glycyl-L-asparagine transport via ABC system | ATP [cytosol] + Glycyl-L-asparagine [extracellular space] + H2O [cytosol] → ADP [cytosol] + Glycyl-L-asparagine [cytosol] + H+ [cytosol] + phosphate [cytosol] | several | - | TICEST70_RS08475 or (TICEST70_RS08480 or TICEST70_RS01735) or TICEST70_RS00960 or TICEST70_RS08495 | -
GLYASPabc: Glycyl-L-aspartate transport via ABC system | ATP [cytosol] + Glycyl-L-aspartate [extracellular space] + H2O [cytosol] → ADP [cytosol] + Glycyl-L-aspartate [cytosol] + H+ [cytosol] + phosphate [cytosol] | several | - | TICEST70_RS08475 or (TICEST70_RS01735 or TICEST70_RS08480) or TICEST70_RS00960 or TICEST70_RS08495 | -
GLYBabc: Glycine betaine transport via ABC system | ATP [cytosol] + glycine betaine [extracellular space] + H2O [cytosol] → ADP [cytosol] + glycine betaine [cytosol] + H+ [cytosol] + phosphate [cytosol] | several | - | (TICEST70_RS00885 or TICEST70_RS05715) or TICEST70_RS05730 or TICEST70_RS05725 | -
GLYC3Pabc: sn-Glycerol 3-phosphate transport via ABC system | ATP [cytosol] + Glycerol 3-phosphate [extracellular space] + H2O [cytosol] → ADP [cytosol] + Glycerol 3-phosphate [cytosol] + H+ [cytosol] + phosphate [cytosol] | several | 3.6.3.20 | TICEST70_RS05770 | -
GLYCYSabc: Gly-Cys ABC transporter | ATP [cytosol] + Gly-Cys [extracellular space] + H2O [cytosol] → ADP [cytosol] + Gly-Cys [cytosol] + H+ [cytosol] + phosphate [cytosol] | several | - | TICEST70_RS08475 or (TICEST70_RS08480 or TICEST70_RS01735) or TICEST70_RS00960 or TICEST70_RS08495 | -
GLYCt: Glycerol Transport via Channel | Glycerol [cytosol] ⇌ Glycerol [extracellular space] | several | - | TICEST70_RS07695 | -
GLYGLNabc: Glycyl-L-glutamine transport via ABC system | ATP [cytosol] + Glycyl-L-glutamine [extracellular space] + H2O [cytosol] → ADP [cytosol] + Glycyl-L-glutamine [cytosol] + H+ [cytosol] + phosphate [cytosol] | several | - | TICEST70_RS08475 or (TICEST70_RS01735 or TICEST70_RS08480) or TICEST70_RS00960 or TICEST70_RS08495 | -
GLYGLUabc: Glycyl-L-glutamate transport via ABC system | ATP [cytosol] + Glycyl-L-glutamate [extracellular space] + H2O [cytosol] → ADP [cytosol] + Glycyl-L-glutamate [cytosol] + H+ [cytosol] + phosphate [cytosol] | several | - | TICEST70_RS08475 or (TICEST70_RS01735 or TICEST70_RS08480) or TICEST70_RS00960 or TICEST70_RS08495 | -
GLYLEUPEPT1tc: Transport of Glycylleucine by the Apical Pept1 Amino Acid Transporters | Glycylleucine [extracellular space] + H+ [extracellular space] → Glycylleucine [cytosol] + H+ [cytosol] | several | - | TICEST70_RS08475 or (TICEST70_RS08480 or TICEST70_RS01735) or TICEST70_RS00960 or TICEST70_RS08495 | -
GLYMETabc: Glycyl-L-methionine transport via ABC system | ATP [cytosol] + Glycyl-L-methionine [extracellular space] + H2O [cytosol] → ADP [cytosol] + Glycyl-L-methionine [cytosol] + H+ [cytosol] + phosphate [cytosol] | several | - | TICEST70_RS08475 or (TICEST70_RS08480 or TICEST70_RS01735) or TICEST70_RS00960 or TICEST70_RS08495 | -
GLYPHEabc: Glycyl-L-phenylalanine transport via ABC system | ATP [cytosol] + Glycylphenylalanine [extracellular space] + H2O [cytosol] → ADP [cytosol] + Glycylphenylalanine [cytosol] + H+ [cytosol] + phosphate [cytosol] | several | - | TICEST70_RS08475 or (TICEST70_RS08480 or TICEST70_RS01735) or TICEST70_RS00960 or TICEST70_RS08495 | -
GLYPROabc: Glycyl-L-proline transport via ABC system | ATP [cytosol] + Glycylproline [extracellular space] + H2O [cytosol] → ADP [cytosol] + Glycylproline [cytosol] + H+ [cytosol] + phosphate [cytosol] | several | - | TICEST70_RS08475 or (TICEST70_RS01735 or TICEST70_RS08480) or TICEST70_RS00960 or TICEST70_RS08495 | -
GLYTYRabc: Glycyl-L-tyrosine transport via ABC system | ATP [cytosol] + Glycyl-L-tyrosine [extracellular space] + H2O [cytosol] → ADP [cytosol] + Glycyl-L-tyrosine [cytosol] + H+ [cytosol] + phosphate [cytosol] | several | - | TICEST70_RS08475 or (TICEST70_RS08480 or TICEST70_RS01735) or TICEST70_RS00960 or TICEST70_RS08495 | -
GLYt2r: Glycine Reversible Transport via Proton Symport | Glycine [extracellular space] + H+ [extracellular space] ⇌ Glycine [cytosol] + H+ [cytosol] | several | - | 1136877.3.2368_7.peg or 1136877.3.627_7.peg or 1136877.3.629_7.peg | -
GMFL_GLCt: transport of D-Glucuronate Gemfibrozil 1-O-Beta-Glucuronide | Gemfibrozil 1-O-Beta-Glucuronide [extracellular space] → Gemfibrozil 1-O-Beta-Glucuronide [cytosol] | several | - | 1136877.3.701_58.peg | -
GMFL_MIII_GLCt: transport of D-Glucuronate M3 Glucuronide | M3 Glucuronide [extracellular space] → M3 Glucuronide [cytosol] | several | - | 1136877.3.701_58.peg | -
GMFL_MIIIte: beta-glucuronidase reaction product export Gemfibrozil M3 (Benzoic Acid Metabolite) | Gemfibrozil M3 (Benzoic Acid Metabolite) [cytosol] → Gemfibrozil M3 (Benzoic Acid Metabolite) [extracellular space] | several | - | - | -
GMFL_MII_GLCt: transport of D-Glucuronate M2 Glucuronide | M2 Glucuronide [extracellular space] → M2 Glucuronide [cytosol] | several | - | 1136877.3.701_58.peg | -
GMFL_MIIte: beta-glucuronidase reaction product export Gemfibrozil M2 (Benzyl Alcohol Metabolite) | Gemfibrozil M2 (Benzyl Alcohol Metabolite) [cytosol] → Gemfibrozil M2 (Benzyl Alcohol Metabolite) [extracellular space] | several | - | - | -
GMFL_MI_GLCt: transport of D-Glucuronate M1 Glucuronide | M1 Glucuronide [extracellular space] → M1 Glucuronide [cytosol] | several | - | 1136877.3.701_58.peg | -
GMFL_MIte: beta-glucuronidase reaction product export Gemfibrozil M1 (4-Ring Hydroxylated Metabolite) | Gemfibrozil M1 (4-Ring Hydroxylated Metabolite) [cytosol] → Gemfibrozil M1 (4-Ring Hydroxylated Metabolite) [extracellular space] | several | - | - | -
GMFLte: beta-glucuronidase reaction product export Gemfibrozil | Gemfibrozil [cytosol] → Gemfibrozil [extracellular space] | several | - | - | -
GTACMPt: transport of D-Glucuronate glucuronide-thiomethyl-acetaminophen conjugate | glucuronide-thiomethyl-acetaminophen conjugate [extracellular space] → glucuronide-thiomethyl-acetaminophen conjugate [cytosol] | several | - | 1136877.3.701_58.peg | -
H2Ot: H2O Transport via Diffusion | H2O [extracellular space] ⇌ H2O [cytosol] | several | - | - | -
HEMEti: Heme transport via ABC system | ATP [cytosol] + H2O [cytosol] + Protoheme [extracellular space] → ADP [cytosol] + H+ [cytosol] + Protoheme [cytosol] + phosphate [cytosol] | several | 3.6.3.41 | - | -
HG2abc: Mercury (Hg+2) ABC transporter | ATP [cytosol] + H2O [cytosol] + Hg2+ [cytosol] → ADP [cytosol] + H+ [cytosol] + Hg2+ [extracellular space] + phosphate [cytosol] | several | - | TICEST70_RS04370 or TICEST70_RS08055 | -
HMPyrABC: Hydroxymethylpyrimidine transport via ABC | 4-Amino-5-hydroxymethyl-2-methylpyrimidine [extracellular space] + ATP [cytosol] + H2O [cytosol] → 4-Amino-5-hydroxymethyl-2-methylpyrimidine [cytosol] + ADP [cytosol] + H+ [cytosol] + phosphate [cytosol] | several | - | 1136877.3.891_26.peg or 1136877.3.892_29_28.peg or 1136877.3.892_29_28.peg | -
HST_37_DIGLCt: transport of D-Glucuronate Hesperetin 3 7-Diglucuronide | Hesperetin 3,7-Diglucuronide [extracellular space] → Hesperetin 3,7-Diglucuronide [cytosol] | several | - | 1136877.3.701_58.peg | -
HST_3GLC_7St: transport of D-Glucuronate Hesperetin 3-O-Glucuronide 7-Sulfate | Hesperetin 3-O-Glucuronide 7-Sulfate [extracellular space] → Hesperetin 3-O-Glucuronide 7-Sulfate [cytosol] | several | - | 1136877.3.701_58.peg | -
HST_3_Ste: beta-glucuronidase reaction product export Hesperetin 3-O-Sulfate | Hesperetin 3-O-Sulfate [cytosol] → Hesperetin 3-O-Sulfate [extracellular space] | several | - | - | -
HST_7GLC_3St: transport of D-Glucuronate Hesperetin 7-O-Glucuronide 3-Sulfate | Hesperetin 7-O-Glucuronide 3-Sulfate [extracellular space] → Hesperetin 7-O-Glucuronide 3-Sulfate [cytosol] | several | - | 1136877.3.701_58.peg | -
HST_7_Ste: beta-glucuronidase reaction product export Hesperetin 7-O-Sulfate | Hesperetin 7-O-Sulfate [cytosol] → Hesperetin 7-O-Sulfate [extracellular space] | several | - | - | -
HSTte: beta-glucuronidase reaction product export Hesperetin | Hesperetin [cytosol] → Hesperetin [extracellular space] | several | - | - | -
HYXNt: Hypoxanthine Transport | Hypoxanthine [extracellular space] ⇌ Hypoxanthine [cytosol] | several | - | TICEST70_RS05380 | -
IBUPGLUCt: transport of D-Glucuronate ibuprofen acyl glucuronide | ibuprofen acyl glucuronide [extracellular space] → ibuprofen acyl glucuronide [cytosol] | several | - | 1136877.3.701_58.peg | -
IBUP_Ste: beta-glucuronidase reaction product export ibuprofen-S | ibuprofen-S [cytosol] → ibuprofen-S [extracellular space] | several | - | - | -
ILEt2r: L-isoleucine reversible transport via proton symport | H+ [extracellular space] + L-isoleucine [extracellular space] ⇌ H+ [cytosol] + L-isoleucine [cytosol] | several | - | TICEST70_RS09030 | -
ILEt4: Transport of L-Isoleucine  via Sodium Symport | L-isoleucine [extracellular space] + Sodium [extracellular space] → L-isoleucine [cytosol] + Sodium [cytosol] | several | - | 1136877.3.368_27.peg | -
IMN_GLCt: transport of D-Glucuronate Indomethacin Glucuronide | Indomethacin Glucuronide [extracellular space] → Indomethacin Glucuronide [cytosol] | several | - | 1136877.3.701_58.peg | -
IMNte: beta-glucuronidase reaction product export Indomethacin | Indomethacin [cytosol] → Indomethacin [extracellular space] | several | - | - | -
INDOLEt2r: Indole transport via proton symport, reversible | H+ [extracellular space] + Indole [extracellular space] ⇌ H+ [cytosol] + Indole [cytosol] | several | - | - | -
INSTt2r: Transport of Inositol via Proton Symport | H+ [extracellular space] + myo-inositol [extracellular space] ⇌ H+ [cytosol] + myo-inositol [cytosol] | several | 2.6.1.42 | TICEST70_RS05440 | -
INV_M1t: transport of D-Glucuronate Indanyl Glucuronide M1 | Indanyl Glucuronide M1 [extracellular space] → Indanyl Glucuronide M1 [cytosol] | several | - | 1136877.3.701_58.peg | -
INVte: beta-glucuronidase reaction product export Indinavir | Indinavir [cytosol] → Indinavir [extracellular space] | several | - | - | -
ISOSORBIDE_5MN_GLCt: transport of D-Glucuronate Isosorbide 5-Mononitrate 2-Beta-D-Glucuronide | Isosorbide 5-Mononitrate 2-Beta-D-Glucuronide [extracellular space] → Isosorbide 5-Mononitrate 2-Beta-D-Glucuronide [cytosol] | several | - | 1136877.3.701_58.peg | -
ISOSORBIDE_5MNte: beta-glucuronidase reaction product export Isosorbide 5-Mononitrate | Isosorbide 5-Mononitrate [cytosol] → Isosorbide 5-Mononitrate [extracellular space] | several | - | - | -
KPROFEN_GLCt: transport of D-Glucuronate Ketoprofen Glucuronide | Ketoprofen Glucuronide [extracellular space] → Ketoprofen Glucuronide [cytosol] | several | - | 1136877.3.701_58.peg | -
KPROFENte: beta-glucuronidase reaction product export Ketoprofen (2-(3-Benzoylphenyl)Propionic Acid) | Ketoprofen (2-(3-Benzoylphenyl)Propionic Acid) [cytosol] → Ketoprofen (2-(3-Benzoylphenyl)Propionic Acid) [extracellular space] | several | - | - | -
LACTLt: Lactulose transport via proton symport | H+ [extracellular space] + Lactulose [extracellular space] ⇌ H+ [cytosol] + Lactulose [cytosol] | several | - | - | -
LEUt2r: L-leucine reversible transport via proton symport | H+ [extracellular space] + L-leucine [extracellular space] ⇌ H+ [cytosol] + L-leucine [cytosol] | several | - | TICEST70_RS09030 | -
LEUt4: Transport of L-Leucine via Sodium Symport | L-leucine [extracellular space] + Sodium [extracellular space] → L-leucine [cytosol] + Sodium [cytosol] | several | - | 1136877.3.368_27.peg | -
LST4EXPte: beta-glucuronidase reaction product export Losartan-E3174/ losartan-M6 | Losartan-E3174/ losartan-M6 [cytosol] → Losartan-E3174/ losartan-M6 [extracellular space] | several | - | - | -
LSTN1GLUCt: transport of D-Glucuronate Losartan-N1-glucuronide | Losartan-N1-glucuronide [extracellular space] → Losartan-N1-glucuronide [cytosol] | several | - | 1136877.3.701_58.peg | -
LSTNM4t: transport of D-Glucuronate Losartan-M4 (glucuronide derivative) | Losartan-M4 (glucuronide derivative) [extracellular space] → Losartan-M4 (glucuronide derivative) [cytosol] | several | - | 1136877.3.701_58.peg | -
LSTNM7t: transport of D-Glucuronate Losartan-N2-glucuronide / Losartan-M7 | Losartan-N2-glucuronide / Losartan-M7 [extracellular space] → Losartan-N2-glucuronide / Losartan-M7 [cytosol] | several | - | 1136877.3.701_58.peg | -
LSTNte: beta-glucuronidase reaction product export Losartan | Losartan [cytosol] → Losartan [extracellular space] | several | - | - | -
L_LACt2r: L-Lactate Reversible Transport via Proton Symport | H+ [extracellular space] + L-lactate [extracellular space] ⇌ H+ [cytosol] + L-lactate [cytosol] | several | - | TICEST70_RS06750 | -
MALTHXabc: maltohexaose transport via ABC system | ATP [cytosol] + H2O [cytosol] + Maltohexaose [extracellular space] → ADP [cytosol] + H+ [cytosol] + Maltohexaose [cytosol] + phosphate [cytosol] | several | - | (TICEST70_RS00540 or TICEST70_RS00065) or (TICEST70_RS05745 or TICEST70_RS00535 or TICEST70_RS00060) or (TICEST70_RS00070 or TICEST70_RS00545) | -
MALTTRabc: Maltotriose transport via ABC system | ATP [cytosol] + H2O [cytosol] + maltotriose [extracellular space] → ADP [cytosol] + H+ [cytosol] + maltotriose [cytosol] + phosphate [cytosol] | several | 3.6.3 | (TICEST70_RS00545 or TICEST70_RS00070) and (TICEST70_RS00060 or TICEST70_RS05745 or TICEST70_RS00535) and (TICEST70_RS00065 or TICEST70_RS00540) and unknown gene | -
MALTabc: maltose transport via ABC system | ATP [cytosol] + H2O [cytosol] + Maltose [extracellular space] → ADP [cytosol] + H+ [cytosol] + Maltose [cytosol] + phosphate [cytosol] | several | 3.6.3.19 | (TICEST70_RS00545 or TICEST70_RS00070) and (TICEST70_RS00540 or TICEST70_RS00065) and (TICEST70_RS05745 or TICEST70_RS00535 or TICEST70_RS00060) | -
MALTpts: maltose transport via PEP:Pyr PTS | Maltose [extracellular space] + Phosphoenolpyruvate [cytosol] → Maltose 6-phosphate [cytosol] + Pyruvate [cytosol] | several | - | unknown genes and TICEST70_RS05950 and unknown gene | -
MANabc: mannose transport via ABC transporter | ATP [cytosol] + H2O [cytosol] + D-Mannose [extracellular space] → ADP [cytosol] + H+ [cytosol] + D-Mannose [cytosol] + phosphate [cytosol] | several | - | - | -
MANpts: D-mannose transport via PEP:Pyr PTS | D-Mannose [extracellular space] + Phosphoenolpyruvate [cytosol] → D-Mannose 6-phosphate [cytosol] + Pyruvate [cytosol] | several | - | TICEST70_RS05950 and TICEST70_RS08090 and TICEST70_RS08090 and unknown gene and TICEST70_RS08090 | -
MDZGLCt: transport of D-Glucuronate Midazolam-glucuronide | Midazolam-Glucuronide [extracellular space] → Midazolam-Glucuronide [cytosol] | several | - | 1136877.3.701_58.peg | -
MDZ_GLCt: transport of D-Glucuronate Midazolam Glucuronide | Midazolam Glucuronide [extracellular space] → Midazolam Glucuronide [cytosol] | several | - | 1136877.3.701_58.peg | -
MDZte: beta-glucuronidase reaction product export Midazolam | Midazolam [cytosol] → Midazolam [extracellular space] | several | - | - | -
METALAabc: L-methionyl-L-alanine transport via ABC system | ATP [cytosol] + H2O [cytosol] + L-methionyl-L-alanine [extracellular space] → ADP [cytosol] + H+ [cytosol] + L-methionyl-L-alanine [cytosol] + phosphate [cytosol] | several | - | TICEST70_RS08475 or (TICEST70_RS01735 or TICEST70_RS08480) or TICEST70_RS00960 or TICEST70_RS08495 | -
METDabc: D-methionine transport via ABC system | ATP [cytosol] + H2O [cytosol] + D-Methionine [extracellular space] → ADP [cytosol] + H+ [cytosol] + D-Methionine [cytosol] + phosphate [cytosol] | several | - | unknown gene and TICEST70_RS10215 and (WP_002523516.1 or TICEST70_RS10225) | -
METSOX1abc: L-methionine S-oxide transport via ABC system | ATP [cytosol] + H2O [cytosol] + L-Methionine Sulfoxide [extracellular space] → ADP [cytosol] + H+ [cytosol] + L-Methionine Sulfoxide [cytosol] + phosphate [cytosol] | several | - | (TICEST70_RS10225 or WP_002523516.1) and TICEST70_RS10215 and unknown gene | -
METSOX2abc: L-methionine R-oxide transport via ABC system | ATP [cytosol] + H2O [cytosol] + L-methionine-R-sulfoxide [extracellular space] → ADP [cytosol] + H+ [cytosol] + L-methionine-R-sulfoxide [cytosol] + phosphate [cytosol] | several | - | (TICEST70_RS10225 or WP_002523516.1) and unknown gene and TICEST70_RS10215 | -
METabc: L-methionine transport via ABC system | ATP [cytosol] + H2O [cytosol] + L-methionine [extracellular space] → ADP [cytosol] + H+ [cytosol] + L-methionine [cytosol] + phosphate [cytosol] | several | - | 1136877.3.100_23.peg or 1136877.3.101_24.peg or 1136877.3.99_25.peg | -
MISO_GLCt: transport of D-Glucuronate Misonidazole Glucuronide | Misonidazole Glucuronide [extracellular space] → Misonidazole Glucuronide [cytosol] | several | - | 1136877.3.701_58.peg | -
MISOte: beta-glucuronidase reaction product export Misonidazole | Misonidazole [cytosol] → Misonidazole [extracellular space] | several | - | - | -
MK8t: Menaquinone Secretion/ Uptake (Menaquinone 8) | Menaquinone 8 [cytosol] ⇌ Menaquinone 8 [extracellular space] | several | - | - | -
MNLpts: mannitol transport via PEP:Pyr PTS | D-Mannitol [extracellular space] + Phosphoenolpyruvate [cytosol] → D-Mannitol 1-phosphate [cytosol] + Pyruvate [cytosol] | several | - | unknown gene and TICEST70_RS05950 and TICEST70_RS12655 and unknown gene and TICEST70_RS12655 | -
MNt2: manganese transport in via proton symport | H+ [extracellular space] + Mn2+ [extracellular space] → H+ [cytosol] + Mn2+ [cytosol] | several | - | TICEST70_RS09010 | -
MRPHN_3GLCt: transport of D-Glucuronate Morphine 3-Glucuronide | Morphine 3-Glucuronide [extracellular space] → Morphine 3-Glucuronide [cytosol] | several | - | 1136877.3.701_58.peg | -
MRPHN_6GLCt: transport of D-Glucuronate Morphine 6-Glucuronide | Morphine 6-Glucuronide [extracellular space] → Morphine 6-Glucuronide [cytosol] | several | - | 1136877.3.701_58.peg | -
MRPHNte: beta-glucuronidase reaction product export Morphine | Morphine [cytosol] → Morphine [extracellular space] | several | - | - | -
MTZ_GLCt: transport of D-Glucuronate Metronidazole Beta-D-Glucuronide | Metronidazole Beta-D-Glucuronide [extracellular space] → Metronidazole Beta-D-Glucuronide [cytosol] | several | - | 1136877.3.701_58.peg | -
MTZte: beta-glucuronidase reaction product export Metronidazole | Metronidazole [cytosol] → Metronidazole [extracellular space] | several | - | - | -
NACt2r: Nicotinic acid transport by proton symport reversible | H+ [cytosol] + Nicotinate [cytosol] ⇌ H+ [extracellular space] + Nicotinate [extracellular space] | several | - | - | -
NAt3_1: Sodium Proton Antiporter (H:Na Is 1:1) | H+ [extracellular space] + Sodium [cytosol] ⇌ H+ [cytosol] + Sodium [extracellular space] | several | - | TICEST70_RS06495 | -